Entner-Doudoroff pathway II (non-phosphorylative) in an organism that the file does not name
Subsystem of halo_metacycmodel_80 (Halo-GEM), a genome-scale metabolic model of an organism that the file does not name. It holds 4 reactions and 6 genes.

1. glycerate 2-kinase, EC 2.7.1.165
   ATP + (R)-glycerate => 2-phospho-D-glycerate + ADP + H+  (system)
   Genes: g1238 or g3358

2. enolase;phosphoglycerate enolase;phosphopyruvate hydratase, EC 4.2.1.11
   2-phospho-D-glycerate <=> phosphoenolpyruvate + H2O  (system)
   Genes: g2690

3. pyruvate kinase, EC 2.7.1.40
   ADP + phosphoenolpyruvate + H+ => ATP + pyruvate  (system)
   Genes: g1087 or g3400

4. 2-keto-3-deoxygluconate aldolase;2-dehydro-3-deoxy-D-gluconate D-glyceraldehyde lyase (pyruvate-forming), EC 4.1.2.51
   2-dehydro-3-deoxy-D-gluconate <=> D-glyceraldehyde + pyruvate  (system)
   Genes: g0776